Arginine and proline metabolism in Escherichia coli (strain ATCC 55124 / KO11)
Subsystem of Path2Models BMID000000141052, a genome-scale metabolic model of Escherichia coli (strain ATCC 55124 / KO11). It holds 61 reactions and 92 genes.
The model assigns no subsystems; reactions are grouped by the KEGG pathway of their KEGG reaction, so a group may be only a fragment of its pathway. Arrows are two-way because the pipeline did not curate directions.

1. L-Glutamate:ammonia ligase (ADP-forming) (MNXR32767_i), EC 6.3.1.2
   H(+) + L-glutamine zwitterion + ADP + phosphate <-> NH4(+) + ATP + L-glutamate  (intracellular)
   Genes: EKO11_4492 or EKO11_2292 or EKO11_3362 or MetaCyc_GI1Q_2599_MONOMER or MetaCyc_GI1Q_4587_MONOMER

2. L-Glutamate:NADP+ oxidoreductase (deaminating) (MNXR33333_i), EC 1.4.1.13, 1.4.1.2, 1.4.1.3, 1.4.1.4
   H2O + NADP(+) + L-glutamate <-> H(+) + NH4(+) + 2-oxoglutarate + NADPH  (intracellular)
   Genes: EKO11_2014 or EKO11_0505 or EKO11_0506 or MetaCyc_GI1Q_514_MONOMER or MetaCyc_GI1Q_861_MONOMER or MetaCyc_GI1Q_1296_MONOMER

3. N2-Acetyl-L-ornithine:2-oxoglutarate aminotransferase (MNXR30610_i), EC 2.6.1.11
   2-oxoglutarate + N(2)-acetyl-L-ornithine zwitterion <-> 2-acetamido-5-oxopentanoate + L-glutamate  (intracellular)
   Genes: EKO11_0385 or MetaCyc_GI1Q_387_MONOMER

4. N-acetyl-L-glutamate-5-semialdehyde:NADP+ 5-oxidoreductase (phosphrylating) (MNXR571_i), EC 1.2.1.38
   H(+) + N-acetyl-L-gamma-glutamyl phosphate(3-) + NADPH <-> 2-acetamido-5-oxopentanoate + NADP(+) + phosphate  (intracellular)
   Genes: EKO11_4354 or MetaCyc_GI1Q_4449_MONOMER

5. (S)-1-pyrroline-5-carboxylate:NADP+ oxidoreductase (MNXR32829_i), EC 1.5.1.12
   2 H2O + (S)-1-pyrroline-5-carboxylate + NADP(+) <-> H(+) + NADPH + L-glutamate  (intracellular)
   Genes: EKO11_2816 or MetaCyc_GI1Q_2419_MONOMER or MetaCyc_GI1Q_2865_MONOMER

6. L-Glutamine amidohydrolase (MNXR32746_i), EC 1.4.1.13, 1.4.7.1, 3.5.1.2, 3.5.1.38, 4.3.3.6, 6.3.5.4, 6.3.5.5
   H2O + L-glutamine zwitterion <-> NH4(+) + L-glutamate  (intracellular)
   Genes: EKO11_2292 or EKO11_3362 or EKO11_4492 or MetaCyc_GI1Q_514_MONOMER or MetaCyc_GI1Q_861_MONOMER or MetaCyc_GI1Q_1296_MONOMER or MetaCyc_GI1Q_3260_MONOMER or MetaCyc_GI1Q_3955_MONOMER or MetaCyc_GI1Q_3956_MONOMER or MetaCyc_GI1Q_515_MONOMER or MetaCyc_GI1Q_2336_MONOMER or MetaCyc_GI1Q_3427_MONOMER

7. (S)-1-pyrroline-5-carboxylate:NAD+ oxidoreductase (MNXR32068_i), EC 1.5.1.-, 1.5.1.12
   2 H2O + (S)-1-pyrroline-5-carboxylate + NAD(+) <-> H(+) + NADH(2-) + L-glutamate  (intracellular)
   Genes: EKO11_2816

8. acetyl-CoA:L-glutamate N-acetyltransferase (MNXR30582_i), EC 2.1.4.1, 2.3.1.1
   H(+) + CoA + N-acetyl-L-glutamate(2-) <-> acetyl-CoA(4-) + L-glutamate  (intracellular)
   Genes: EKO11_0923 or MetaCyc_GI1Q_939_MONOMER

9. acetyl-CoA:putrescine N-acetyltransferase (MNXR4515_i), EC 2.3.1.57
   H(+) + N-acetylputrescinium + CoA <-> putrescine + acetyl-CoA(4-)  (intracellular)
   Genes: EKO11_2194 or MetaCyc_GI1Q_2238_MONOMER

10. S-adenosylmethioninamine:putrescine 3-aminopropyltransferase (MNXR4892_i), EC 2.5.1.16
   H(+) + spermidine(3+) + 5'-S-methyl-5'-thioadenosine <-> putrescine + S-adenosylmethioninaminium  (intracellular)
   Genes: EKO11_3795 or MetaCyc_GI1Q_3870_MONOMER

11. S-adenosyl-L-methionine carboxy-lyase [(5-deoxy-5-adenosyl)(3-aminopropyl)methylsulfonium-forming] (MNXR484_i), EC 4.1.1.50
   H(+) + S-adenosyl-L-methionine <-> CO(2) + S-adenosylmethioninaminium  (intracellular)
   Genes: EKO11_3796 or MetaCyc_GI1Q_3871_MONOMER

12. S-adenosylmethioninamine:spermidine 3-aminopropyltransferase (MNXR4895_i), EC 2.5.1.16, 2.5.1.22
   H(+) + 5'-S-methyl-5'-thioadenosine + spermine(4+) <-> spermidine(3+) + S-adenosylmethioninaminium  (intracellular)
   Genes: EKO11_3795

13. ATP:carbamate phosphotransferase (MNXR1064_i), EC 2.7.2.2
   2 H(+) + carbamoyl phosphate(2-) + ADP <-> CO(2) + NH4(+) + ATP  (intracellular)
   Genes: EKO11_0857 or EKO11_3326 or EKO11_3522 or MetaCyc_GI1Q_873_MONOMER or MetaCyc_GI1Q_3391_MONOMER or MetaCyc_GI1Q_3589_MONOMER

14. L-arginine carboxy-lyase (agmatine-forming) (MNXR778_i), EC 4.1.1.19
   H(+) + L-argininium(1+) <-> CO(2) + agmatinium(2+)  (intracellular)
   Genes: EKO11_0788 or EKO11_4202 or MetaCyc_GI1Q_802_MONOMER or MetaCyc_GI1Q_4285_MONOMER

15. Agmatine amidinohydrolase (MNXR558_i), EC 3.5.3.11
   H2O + agmatinium(2+) <-> urea + putrescine  (intracellular)
   Genes: EKO11_0790 or MetaCyc_GI1Q_804_MONOMER

16. L-ornithine carboxy-lyase (putrescine-forming) (MNXR3986_i), EC 4.1.1.17
   H(+) + L-ornithinium(1+) <-> putrescine + CO(2)  (intracellular)
   Genes: EKO11_0763 or EKO11_3187 or MetaCyc_GI1Q_777_MONOMER or MetaCyc_GI1Q_3244_MONOMER

17. N2-succinyl-L-arginine iminohydrolase (decarboxylating) (MNXR4763_i), EC 2.6.1.69, 3.5.3.23
   2 H(+) + N(2)-(3-carboxylatopropionyl)-L-arginine(1-) + 2 H2O <-> N(2)-succinyl-L-ornithinate(1-) + CO(2) + 2 NH4(+)  (intracellular)
   Genes: EKO11_2030 or MetaCyc_GI1Q_2072_MONOMER

18. Carbon-dioxide:ammonia ligase (ADP-forming,carbamate-phosphorylating) (MNXR6370_i), EC 6.3.4.16
   3 H(+) + carbamoyl phosphate(2-) + 2 ADP + phosphate <-> CO(2) + NH4(+) + H2O + 2 ATP  (intracellular)
   Genes: EKO11_0857 or EKO11_3326 or EKO11_3522 or MetaCyc_GI1Q_3955_MONOMER or MetaCyc_GI1Q_3956_MONOMER

19. urea-1-carboxylate amidohydrolase (MNXR681_i), EC 3.5.1.54
   3 H(+) + urea-1-carboxylate + H2O <-> 2 CO(2) + 2 NH4(+)  (intracellular)
   Genes: MetaCyc_GI1Q_3225_MONOMER

20. L-Arginine:oxygen 2-oxidoreductase (decarboxylating) (MNXR5599_i), EC 1.13.12.1
   dioxygen + L-argininium(1+) <-> CO(2) + H2O + 4-guanidiniumylbutanamide(1+)  (intracellular)
   Genes: MetaCyc_GI1Q_802_MONOMER

21. R07415 (MNXR2613_i), EC 1.4.3.-
   gamma-L-glutamylputrescinium(1+) + H2O + dioxygen <-> gamma-glutamyl-gamma-aminobutyraldehyde + NH4(+) + hydrogen peroxide  (intracellular)
   Genes: EKO11_2549

22. R07417 (MNXR17281_i), EC 1.2.1.-
   H(+) + H(+) + NADH(2-) + 4-(L-gamma-glutamylamino)butanoate <-> gamma-glutamyl-gamma-aminobutyraldehyde + H2O + NAD(+)  (intracellular)
   Genes: EKO11_2550

23. R07418 (MNXR2598_i), EC 1.2.1.-
   2 H(+) + 4-(L-gamma-glutamylamino)butanoate + NADPH <-> gamma-glutamyl-gamma-aminobutyraldehyde + H2O + NADP(+)  (intracellular)
   Genes: EKO11_2550

24. L-Proline:NADP+ 5-oxidoreductase (MNXR55820_i), EC 1.5.1.2
   2 H(+) + (S)-1-pyrroline-5-carboxylate + NADPH <-> L-proline + NADP(+)  (intracellular)
   Genes: EKO11_3462 or EKO11_2816 or MetaCyc_GI1Q_3528_MONOMER

25. trans-4-Hydroxy-L-proline:NADP+ 5-oxidoreductase (MNXR3012_i), EC 1.5.1.12, 1.5.1.2
   H(+) + H(+) + NADPH + 1-pyrroline-3-hydroxy-5-carboxylate <-> NADP(+) + trans-4-hydroxy-L-proline zwitterion  (intracellular)
   Genes: EKO11_3462

26. trans-4-Hydroxy-L-proline:NAD+ 5-oxidoreductase (MNXR3011_i), EC 1.5.1.12, 1.5.1.2
   H(+) + H(+) + NADH(2-) + 1-pyrroline-3-hydroxy-5-carboxylate <-> NAD(+) + trans-4-hydroxy-L-proline zwitterion  (intracellular)
   Genes: EKO11_3462

27. trans-4-Hydroxy-L-proline:(acceptor) oxidoreductase (MNXR59472_i), EC 1.5.-.-, 1.5.1.12, 1.5.99.8
   H(+) + FADH2 + 1-pyrroline-3-hydroxy-5-carboxylate <-> trans-4-hydroxy-L-proline zwitterion + FAD  (intracellular)
   Genes: EKO11_3462

28. L-Proline:NAD+ 5-oxidoreductase (MNXR4062_i), EC 1.5.1.2, 1.5.99.8
   H(+) + H(+) + NADH(2-) + (S)-1-pyrroline-5-carboxylate <-> L-proline + NAD(+)  (intracellular)
   Genes: EKO11_3462 or EKO11_2816

29. L-1-Pyrroline-3-hydroxy-5-carboxylate:NAD+ oxidoreductase (MNXR26532_i), EC 1.5.1.-, 1.5.1.12
   2 H2O + NAD(+) + 1-pyrroline-3-hydroxy-5-carboxylate <-> H(+) + NADH(2-) + 4-hydroxy-L-glutamate(1-)  (intracellular)
   Genes: EKO11_2816 or MetaCyc_GI1Q_2419_MONOMER or MetaCyc_GI1Q_2865_MONOMER

30. L-1-Pyrroline-3-hydroxy-5-carboxylate:NADP+ oxidoreductase (MNXR26535_i), EC 1.5.1.12
   2 H2O + NADP(+) + 1-pyrroline-3-hydroxy-5-carboxylate <-> H(+) + 4-hydroxy-L-glutamate(1-) + NADPH  (intracellular)
   Genes: EKO11_2816

31. L-erythro-4-Hydroxyglutamate:NAD+ oxidoreductase (MNXR54919_i), EC 1.5.1.12, 1.5.99.8
   H2O + L-4-hydroxyglutamate semialdehyde + NAD(+) <-> 2 H(+) + NADH(2-) + 4-hydroxy-L-glutamate(1-)  (intracellular)
   Genes: EKO11_2816

32. N-succinyl-L-glutamate 5-semialdehyde:NAD+ oxidoreductase (MNXR4831_i), EC 1.2.1.71
   2 H(+) + NADH(2-) + N-(3-carboxylatopropanoyl)-L-glutamate(3-) <-> N-succinyl-L-glutamic 5-semialdehyde(2-) + H2O + NAD(+)  (intracellular)
   Genes: EKO11_2029 or MetaCyc_GI1Q_138_MONOMER or MetaCyc_GI1Q_1309_MONOMER or MetaCyc_GI1Q_2071_MONOMER or MetaCyc_GI1Q_2335_MONOMER or MetaCyc_GI1Q_2447_MONOMER or MetaCyc_GI1Q_2472_MONOMER or MetaCyc_GI1Q_2596_MONOMER

33. L-Glutamate 5-semialdehyde:NAD+ oxidoreductase (MNXR32297_i), EC 1.5.1.12
   H2O + L-glutamic 5-semialdehyde zwitterion + NAD(+) <-> 2 H(+) + NADH(2-) + L-glutamate  (intracellular)
   Genes: EKO11_2816

34. N2-succinyl-L-ornithine:2-oxoglutarate 5-aminotransferase (MNXR32423_i), EC 2.6.1.81
   N(2)-succinyl-L-ornithinate(1-) + 2-oxoglutarate <-> N-succinyl-L-glutamic 5-semialdehyde(2-) + L-glutamate  (intracellular)
   Genes: EKO11_2027 or MetaCyc_GI1Q_2069_MONOMER

35. N-succinyl-L-glutamate amidohydrolase (MNXR32394_i), EC 3.5.1.96
   succinate(2-) + L-glutamate <-> N-(3-carboxylatopropanoyl)-L-glutamate(3-) + H2O  (intracellular)
   Genes: EKO11_2031 or MetaCyc_GI1Q_2073_MONOMER

36. ATP:L-glutamate 5-phosphotransferase (MNXR32778_i), EC 2.7.2.11
   ATP + L-glutamate <-> L-gamma-glutamyl phosphate(2-) + ADP  (intracellular)
   Genes: EKO11_3565 or MetaCyc_GI1Q_3633_MONOMER

37. L-glutamate-5-semialdehyde:NADP+ 5-oxidoreductase (phosphorylating) (MNXR2454_i), EC 1.2.1.41
   H(+) + L-gamma-glutamyl phosphate(2-) + NADPH <-> L-glutamic 5-semialdehyde zwitterion + NADP(+) + phosphate  (intracellular)
   Genes: EKO11_3564 or MetaCyc_GI1Q_3632_MONOMER

38. L-Ornithine:2-oxo-acid aminotransferase (MNXR32762_i), EC 2.6.1.13
   L-ornithinium(1+) + 2-oxoglutarate <-> L-glutamic 5-semialdehyde zwitterion + L-glutamate  (intracellular)

39. R03314 (MNXR2453_i)
   H(+) + H2O + (S)-1-pyrroline-5-carboxylate <-> L-glutamic 5-semialdehyde zwitterion  (intracellular)

40. glutamate putrescine ligase (MNXR33952_i), EC 6.3.1.11
   H(+) + gamma-L-glutamylputrescinium(1+) + ADP + phosphate <-> putrescine + ATP + L-glutamate  (intracellular)
   Genes: EKO11_2553

41. 4-(Glutamylamino)butanoate amidohydrolase (MNXR31549_i), EC 3.5.1.94
   4-(L-gamma-glutamylamino)butanoate + H2O <-> 4-aminobutanoate + L-glutamate  (intracellular)
   Genes: EKO11_2552 or MetaCyc_GI1Q_2598_MONOMER

42. 4-aminobutanal:NAD+ 1-oxidoreductase (MNXR337_i), EC 1.2.1.-, 1.2.1.19, 1.2.1.3
   H2O + 4-ammoniobutanal + NAD(+) <-> 2 H(+) + NADH(2-) + 4-aminobutanoate  (intracellular)
   Genes: EKO11_2375 or MetaCyc_GI1Q_2419_MONOMER

43. L-glutamate:NAD+ oxidoreductase (deaminating) (MNXR32818_i), EC 1.4.1.2, 1.4.1.3, 1.4.1.4
   H2O + NAD(+) + L-glutamate <-> H(+) + NADH(2-) + NH4(+) + 2-oxoglutarate  (intracellular)
   Genes: EKO11_2014 or EKO11_0505 or EKO11_0506

44. putrescine:2-oxoglutarate aminotransferase (MNXR32288_i), EC 2.6.1.29, 2.6.1.82
   putrescine + 2-oxoglutarate <-> 4-ammoniobutanal + L-glutamate  (intracellular)
   Genes: EKO11_0646 or MetaCyc_GI1Q_658_MONOMER

45. N2-Acetyl-L-ornithine:L-glutamate N-acetyltransferase (MNXR33559_i), EC 2.3.1.35
   L-ornithinium(1+) + N-acetyl-L-glutamate(2-) <-> N(2)-acetyl-L-ornithine zwitterion + L-glutamate  (intracellular)
   Genes: EKO11_4355

46. N2-Acetyl-L-ornithine amidohydrolase (MNXR437_i), EC 3.5.1.14, 3.5.1.16
   H2O + N(2)-acetyl-L-ornithine zwitterion <-> L-ornithinium(1+) + acetate  (intracellular)
   Genes: EKO11_4355 or MetaCyc_GI1Q_4450_MONOMER

47. Carbamoyl-phosphate:L-ornithine carbamoyltransferase (MNXR3940_i), EC 2.1.3.3
   H(+) + L-citrulline zwitterion + phosphate <-> L-ornithinium(1+) + carbamoyl phosphate(2-)  (intracellular)
   Genes: EKO11_4059 or MetaCyc_GI1Q_4138_MONOMER

48. L-Arginine amidinohydrolase (MNXR780_i), EC 3.5.3.1
   H2O + L-argininium(1+) <-> L-ornithinium(1+) + urea  (intracellular)

49. N-acetyl-L-citrulline amidohydrolase (MNXR8886_i), EC 3.5.1.16, 3.5.1.-
   H2O + N-acetyl-L-citrullinate <-> L-citrulline zwitterion + acetate  (intracellular)
   Genes: EKO11_4355 or MetaCyc_GI1Q_4450_MONOMER

50. N-Acetylputrescine acetylhydrolase (MNXR6538_i), EC 3.5.1.62
   putrescine + acetate <-> N-acetylputrescinium + H2O  (intracellular)
   Genes: EKO11_2194

51. L-Citrulline:L-aspartate ligase (AMP-forming) (MNXR783_i), EC 6.3.4.5
   H(+) + diphosphate(3-) + AMP + (N(omega)-L-arginino)succinate(1-) <-> L-citrulline zwitterion + ATP + L-aspartate(1-)  (intracellular)
   Genes: EKO11_0545 or MetaCyc_GI1Q_555_MONOMER

52. N-(omega)-Hydroxyarginine,NADPH:oxygen oxidoreductase (nitric-oxide-forming) (MNXR55775_i), EC 1.14.13.165, 1.14.13.39
   H(+) + 2 H2O + 2 L-citrulline zwitterion + 2 nitric oxide + NADP(+) <-> 2 H(+) + 2 N(omega)-hydroxyarginine + 2 dioxygen + NADPH  (intracellular)
   Genes: MetaCyc_GI1Q_994_MONOMER or MetaCyc_GI1Q_4713_MONOMER

53. L-Arginine,NADPH:oxygen oxidoreductase (N-(omega)-hydroxyarginine-forming) (MNXR55774_i), EC 1.14.13.165, 1.14.13.39
   H(+) + dioxygen + NADPH + L-argininium(1+) <-> H(+) + N(omega)-hydroxyarginine + H2O + NADP(+)  (intracellular)
   Genes: MetaCyc_GI1Q_994_MONOMER or MetaCyc_GI1Q_4713_MONOMER

54. L-Arginine,NADPH:oxygen oxidoreductase (nitric-oxide-forming) (MNXR7577_i), EC 1.14.13.165, 1.14.13.39
   4 H2O + 2 L-citrulline zwitterion + 2 nitric oxide + 3 NADP(+) <-> H(+) + 4 dioxygen + 3 NADPH + 2 L-argininium(1+)  (intracellular)
   Genes: MetaCyc_GI1Q_994_MONOMER or MetaCyc_GI1Q_4713_MONOMER

55. 2-(Nomega-L-arginino)succinate arginine-lyase (fumarate-forming) (MNXR782_i), EC 4.3.2.1
   L-argininium(1+) + fumarate(2-) <-> (N(omega)-L-arginino)succinate(1-)  (intracellular)
   Genes: EKO11_4352 or MetaCyc_GI1Q_4447_MONOMER

56. succinyl-CoA:L-arginine N2-succinyltransferase (MNXR879_i), EC 2.3.1.109
   H(+) + CoA + N(2)-(3-carboxylatopropionyl)-L-arginine(1-) <-> L-argininium(1+) + succinyl-CoA(5-)  (intracellular)
   Genes: EKO11_2028

57. N4-Acetylaminobutanal:NAD+ oxidoreductase (MNXR3689_i), EC 1.2.1.3
   2 H(+) + NADH(2-) + 4-acetamidobutanoate <-> 4-acetamidobutanal + H2O + NAD(+)  (intracellular)
   Genes: MetaCyc_GI1Q_138_MONOMER or MetaCyc_GI1Q_1309_MONOMER or MetaCyc_GI1Q_2335_MONOMER or MetaCyc_GI1Q_2447_MONOMER or MetaCyc_GI1Q_2472_MONOMER or MetaCyc_GI1Q_2596_MONOMER

58. Creatinine iminohydrolase (MNXR5481_i), EC 3.5.4.1, 3.5.4.21
   H(+) + creatinine + H2O <-> NH4(+) + N-methylhydantoin  (intracellular)
   Genes: EKO11_3505

59. L-proline:(acceptor) oxidoreductase (MNXR56693_i), EC 1.5.99.8
   H(+) + AH2 + (S)-1-pyrroline-5-carboxylate <-> L-proline + an oxidized electron acceptor  (intracellular)
   Genes: EKO11_2816 or EKO11_3462

60. ATP:N-acetyl-L-glutamate 5-phosphotransferase (MNXR382_i), EC 2.7.2.8
   ATP + N-acetyl-L-glutamate(2-) <-> N-acetyl-L-gamma-glutamyl phosphate(3-) + ADP  (intracellular)
   Genes: EKO11_4353 or MetaCyc_GI1Q_4448_MONOMER

61. D-4-Hydroxy-2-oxoglutarate glyoxylate-lyase (MNXR56317_i), EC 4.1.1.3, 4.1.2.14, 4.1.3.16
   pyruvate + glyoxylate <-> D-4-hydroxy-2-oxoglutarate  (intracellular)
   Genes: EKO11_1920

Genes: EKO11_0857, EKO11_3326, EKO11_3522, MetaCyc_GI1Q_873_MONOMER, MetaCyc_GI1Q_3391_MONOMER, MetaCyc_GI1Q_3589_MONOMER, EKO11_0545, MetaCyc_GI1Q_555_MONOMER, EKO11_4352, MetaCyc_GI1Q_4447_MONOMER, EKO11_2014, EKO11_0505, EKO11_0506, MetaCyc_GI1Q_514_MONOMER, MetaCyc_GI1Q_861_MONOMER, MetaCyc_GI1Q_1296_MONOMER, EKO11_4492, EKO11_2292, EKO11_3362, MetaCyc_GI1Q_2599_MONOMER, MetaCyc_GI1Q_4587_MONOMER, MetaCyc_GI1Q_3260_MONOMER, MetaCyc_GI1Q_3955_MONOMER, MetaCyc_GI1Q_3956_MONOMER, MetaCyc_GI1Q_515_MONOMER, MetaCyc_GI1Q_2336_MONOMER, MetaCyc_GI1Q_3427_MONOMER, EKO11_2816, MetaCyc_GI1Q_2419_MONOMER, MetaCyc_GI1Q_2865_MONOMER, EKO11_3795, MetaCyc_GI1Q_3870_MONOMER, EKO11_3796, MetaCyc_GI1Q_3871_MONOMER, EKO11_4059, MetaCyc_GI1Q_4138_MONOMER, EKO11_0923, MetaCyc_GI1Q_939_MONOMER, EKO11_4353, MetaCyc_GI1Q_4448_MONOMER, EKO11_4354, MetaCyc_GI1Q_4449_MONOMER, EKO11_0385, MetaCyc_GI1Q_387_MONOMER, EKO11_4355, MetaCyc_GI1Q_4450_MONOMER, EKO11_3462, MetaCyc_GI1Q_3528_MONOMER, EKO11_1920, EKO11_0788, EKO11_4202, MetaCyc_GI1Q_802_MONOMER, MetaCyc_GI1Q_4285_MONOMER, EKO11_0790, MetaCyc_GI1Q_804_MONOMER, EKO11_2028, EKO11_2030, MetaCyc_GI1Q_2072_MONOMER, EKO11_2027, MetaCyc_GI1Q_2069_MONOMER, EKO11_2029, MetaCyc_GI1Q_138_MONOMER, MetaCyc_GI1Q_1309_MONOMER, MetaCyc_GI1Q_2071_MONOMER, MetaCyc_GI1Q_2335_MONOMER, MetaCyc_GI1Q_2447_MONOMER, MetaCyc_GI1Q_2472_MONOMER, MetaCyc_GI1Q_2596_MONOMER, EKO11_2031, MetaCyc_GI1Q_2073_MONOMER, EKO11_0763, EKO11_3187, MetaCyc_GI1Q_777_MONOMER, MetaCyc_GI1Q_3244_MONOMER, EKO11_3565, MetaCyc_GI1Q_3633_MONOMER, EKO11_3564, MetaCyc_GI1Q_3632_MONOMER, EKO11_2553, EKO11_2549, EKO11_2550, EKO11_2552, MetaCyc_GI1Q_2598_MONOMER, EKO11_0646, MetaCyc_GI1Q_658_MONOMER, EKO11_2375, EKO11_2194, MetaCyc_GI1Q_2238_MONOMER, EKO11_3505, MetaCyc_GI1Q_3225_MONOMER, MetaCyc_GI1Q_994_MONOMER, MetaCyc_GI1Q_4713_MONOMER